One subsystem of Path2Models BMID000000142017, a genome-scale metabolic model of Clostridium kluyveri (strain ATCC 8527 / DSM 555 / NCIMB 10680): 1 reaction and 4 genes.
The model assigns no subsystems; reactions are grouped by the KEGG pathway of their KEGG reaction, so a group may be only a fragment of its pathway. Arrows are two-way because the pipeline did not curate directions.

- H(+) + malonyl-CoA(5-) + ADP + phosphate <=> acetyl-CoA(4-) + ATP + bicarbonate in the intracellular. Acetyl-CoA:carbon-dioxide ligase (ADP-forming) (EC 6.4.1.2), encoded by CKL_0108 or CKL_0110 or CKL_0111 or CKL_0112. KEGG R00742.

Genes: CKL_0108, CKL_0110, CKL_0111, CKL_0112

Subsystem: Aflatoxin biosynthesis